Fatty acid metabolism - Tenebrio molitor (yellow mealworm)
KEGG pathway tmol01212
Organism: Tenebrio molitor (yellow mealworm) (Eukaryotes > Animals > Insects > Coleoptera)
Derived from the reference map by orthology, which does not show that the pathway is active here.
Only part of this genome's gene assignments is listed here.
Class: Pathway map

Fatty acid biosynthesis, elongation (module M00083, complete in this genome):
1) Acetyl-[acyl-carrier protein] + Malonyl-[acyl-carrier protein] => Acetoacetyl-[acp]. Acetyl-[acyl-carrier protein] + Malonyl-[acyl-carrier protein] <=> Acetoacetyl-[acp] + CO2 + Acyl-carrier protein (R04355, EC 2.3.1.179, 2.3.1.85). Catalysed by fatty acid synthase, animal type: 138127526, 138128557, 138129424, 138133803, 138134760; 3-oxoacyl-[acyl-carrier-protein] synthase II: 138127374.
2) Acetoacetyl-[acp] => (3R)-3-Hydroxybutanoyl-[acyl-carrier protein]. (3R)-3-Hydroxybutanoyl-[acyl-carrier protein] + NADP+ <=> Acetoacetyl-[acp] + NADPH + H+ (R04533, EC 2.3.1.85). Catalysed by fatty acid synthase, animal type: 138127526, 138128557, 138129424, 138133803, 138134760.
3) (3R)-3-Hydroxybutanoyl-[acyl-carrier protein] => But-2-enoyl-[acyl-carrier protein]. (3R)-3-Hydroxybutanoyl-[acyl-carrier protein] <=> But-2-enoyl-[acyl-carrier protein] + H2O (R04428, EC 2.3.1.85). Catalysed by fatty acid synthase, animal type: 138127526, 138128557, 138129424, 138133803, 138134760.
4) But-2-enoyl-[acyl-carrier protein] => Butyryl-[acp]. Butyryl-[acp] + NADP+ <=> But-2-enoyl-[acyl-carrier protein] + NADPH + H+ (R04430, EC 2.3.1.85, 1.3.1.-). Catalysed by fatty acid synthase, animal type: 138127526, 138128557, 138129424, 138133803, 138134760; mitochondrial enoyl-[acyl-carrier protein] reductase / trans-2-enoyl-CoA reductase: 138139302.
5) Butyryl-[acp] + Malonyl-[acyl-carrier protein] => 3-Oxohexanoyl-[acp]. Butyryl-[acp] + Malonyl-[acyl-carrier protein] <=> 3-Oxohexanoyl-[acp] + CO2 + Acyl-carrier protein (R04952, EC 2.3.1.179, 2.3.1.85). Catalysed by fatty acid synthase, animal type: 138127526, 138128557, 138129424, 138133803, 138134760; 3-oxoacyl-[acyl-carrier-protein] synthase II: 138127374.
6) 3-Oxohexanoyl-[acp] => (3R)-3-Hydroxyhexanoyl-[acyl-carrier protein]. (3R)-3-Hydroxyhexanoyl-[acyl-carrier protein] + NADP+ <=> 3-Oxohexanoyl-[acp] + NADPH + H+ (R04953, EC 2.3.1.85). Catalysed by fatty acid synthase, animal type: 138127526, 138128557, 138129424, 138133803, 138134760.
7) (3R)-3-Hydroxyhexanoyl-[acyl-carrier protein] => trans-Hex-2-enoyl-[acp]. (3R)-3-Hydroxyhexanoyl-[acyl-carrier protein] <=> trans-Hex-2-enoyl-[acp] + H2O (R04954, EC 2.3.1.85). Catalysed by fatty acid synthase, animal type: 138127526, 138128557, 138129424, 138133803, 138134760.
8) trans-Hex-2-enoyl-[acp] => Hexanoyl-[acp]. Hexanoyl-[acp] + NADP+ <=> trans-Hex-2-enoyl-[acp] + NADPH + H+ (R04956, EC 2.3.1.85, 1.3.1.-). Catalysed by fatty acid synthase, animal type: 138127526, 138128557, 138129424, 138133803, 138134760; mitochondrial enoyl-[acyl-carrier protein] reductase / trans-2-enoyl-CoA reductase: 138139302.
9) Hexanoyl-[acp] + Malonyl-[acyl-carrier protein] => 3-Oxooctanoyl-[acp]. Hexanoyl-[acp] + Malonyl-[acyl-carrier protein] <=> 3-Oxooctanoyl-[acp] + CO2 + Acyl-carrier protein (R04957, EC 2.3.1.179, 2.3.1.85). Catalysed by fatty acid synthase, animal type: 138127526, 138128557, 138129424, 138133803, 138134760; 3-oxoacyl-[acyl-carrier-protein] synthase II: 138127374.
10) 3-Oxooctanoyl-[acp] => (3R)-3-Hydroxyoctanoyl-[acyl-carrier protein]. (3R)-3-Hydroxyoctanoyl-[acyl-carrier protein] + NADP+ <=> 3-Oxooctanoyl-[acp] + NADPH + H+ (R04536, EC 2.3.1.85). Catalysed by fatty acid synthase, animal type: 138127526, 138128557, 138129424, 138133803, 138134760.
11) (3R)-3-Hydroxyoctanoyl-[acyl-carrier protein] => trans-Oct-2-enoyl-[acp]. (3R)-3-Hydroxyoctanoyl-[acyl-carrier protein] <=> trans-Oct-2-enoyl-[acp] + H2O (R04537, EC 2.3.1.85). Catalysed by fatty acid synthase, animal type: 138127526, 138128557, 138129424, 138133803, 138134760.
12) trans-Oct-2-enoyl-[acp] => Octanoyl-[acp]. Octanoyl-[acp] + NADP+ <=> trans-Oct-2-enoyl-[acp] + NADPH + H+ (R04959, EC 2.3.1.85, 1.3.1.-). Catalysed by fatty acid synthase, animal type: 138127526, 138128557, 138129424, 138133803, 138134760; mitochondrial enoyl-[acyl-carrier protein] reductase / trans-2-enoyl-CoA reductase: 138139302.
13) Octanoyl-[acp] + Malonyl-[acyl-carrier protein] => 3-Oxodecanoyl-[acp]. Octanoyl-[acp] + Malonyl-[acyl-carrier protein] <=> 3-Oxodecanoyl-[acp] + CO2 + Acyl-carrier protein (R04960, EC 2.3.1.179, 2.3.1.85). Catalysed by fatty acid synthase, animal type: 138127526, 138128557, 138129424, 138133803, 138134760; 3-oxoacyl-[acyl-carrier-protein] synthase II: 138127374.
14) 3-Oxodecanoyl-[acp] => (3R)-3-Hydroxydecanoyl-[acyl-carrier protein]. (3R)-3-Hydroxydecanoyl-[acyl-carrier protein] + NADP+ <=> 3-Oxodecanoyl-[acp] + NADPH (R04534, EC 2.3.1.85). Catalysed by fatty acid synthase, animal type: 138127526, 138128557, 138129424, 138133803, 138134760.
15) (3R)-3-Hydroxydecanoyl-[acyl-carrier protein] => trans-Dec-2-enoyl-[acp]. (3R)-3-Hydroxydecanoyl-[acyl-carrier protein] <=> trans-Dec-2-enoyl-[acp] + H2O (R04535, EC 2.3.1.85). Catalysed by fatty acid synthase, animal type: 138127526, 138128557, 138129424, 138133803, 138134760.
16) trans-Dec-2-enoyl-[acp] => Decanoyl-[acp]. Decanoyl-[acp] + NADP+ <=> trans-Dec-2-enoyl-[acp] + NADPH + H+ (R04962, EC 2.3.1.85, 1.3.1.-). Catalysed by fatty acid synthase, animal type: 138127526, 138128557, 138129424, 138133803, 138134760; mitochondrial enoyl-[acyl-carrier protein] reductase / trans-2-enoyl-CoA reductase: 138139302.
17) Decanoyl-[acp] + Malonyl-[acyl-carrier protein] => 3-Oxododecanoyl-[acp]. Decanoyl-[acp] + Malonyl-[acyl-carrier protein] <=> 3-Oxododecanoyl-[acp] + CO2 + Acyl-carrier protein (R04963, EC 2.3.1.179, 2.3.1.85). Catalysed by fatty acid synthase, animal type: 138127526, 138128557, 138129424, 138133803, 138134760; 3-oxoacyl-[acyl-carrier-protein] synthase II: 138127374.
18) 3-Oxododecanoyl-[acp] => (3R)-3-Hydroxydodecanoyl-[acyl-carrier protein]. (3R)-3-Hydroxydodecanoyl-[acyl-carrier protein] + NADP+ <=> 3-Oxododecanoyl-[acp] + NADPH + H+ (R04964, EC 2.3.1.85). Catalysed by fatty acid synthase, animal type: 138127526, 138128557, 138129424, 138133803, 138134760.
19) (3R)-3-Hydroxydodecanoyl-[acyl-carrier protein] => trans-Dodec-2-enoyl-[acp]. (3R)-3-Hydroxydodecanoyl-[acyl-carrier protein] <=> trans-Dodec-2-enoyl-[acp] + H2O (R04965, EC 2.3.1.85). Catalysed by fatty acid synthase, animal type: 138127526, 138128557, 138129424, 138133803, 138134760.
20) trans-Dodec-2-enoyl-[acp] => Dodecanoyl-[acyl-carrier protein]. Dodecanoyl-[acyl-carrier protein] + NADP+ <=> trans-Dodec-2-enoyl-[acp] + NADPH + H+ (R04725, EC 2.3.1.85, 1.3.1.-). Catalysed by fatty acid synthase, animal type: 138127526, 138128557, 138129424, 138133803, 138134760; mitochondrial enoyl-[acyl-carrier protein] reductase / trans-2-enoyl-CoA reductase: 138139302.
21) Dodecanoyl-[acyl-carrier protein] + Malonyl-[acyl-carrier protein] => 3-Oxotetradecanoyl-[acp]. Dodecanoyl-[acyl-carrier protein] + Malonyl-[acyl-carrier protein] <=> 3-Oxotetradecanoyl-[acp] + CO2 + Acyl-carrier protein (R04726, EC 2.3.1.179, 2.3.1.85). Catalysed by fatty acid synthase, animal type: 138127526, 138128557, 138129424, 138133803, 138134760; 3-oxoacyl-[acyl-carrier-protein] synthase II: 138127374.
22) 3-Oxotetradecanoyl-[acp] => (3R)-3-Hydroxytetradecanoyl-[acyl-carrier protein]. (3R)-3-Hydroxytetradecanoyl-[acyl-carrier protein] + NADP+ <=> 3-Oxotetradecanoyl-[acp] + NADPH + H+ (R04566, EC 2.3.1.85). Catalysed by fatty acid synthase, animal type: 138127526, 138128557, 138129424, 138133803, 138134760.
23) (3R)-3-Hydroxytetradecanoyl-[acyl-carrier protein] => trans-Tetradec-2-enoyl-[acp]. (3R)-3-Hydroxytetradecanoyl-[acyl-carrier protein] <=> trans-Tetradec-2-enoyl-[acp] + H2O (R04568, EC 2.3.1.85). Catalysed by fatty acid synthase, animal type: 138127526, 138128557, 138129424, 138133803, 138134760.
24) trans-Tetradec-2-enoyl-[acp] => Tetradecanoyl-[acp]. Tetradecanoyl-[acp] + NADP+ <=> trans-Tetradec-2-enoyl-[acp] + NADPH + H+ (R04967, EC 2.3.1.85, 1.3.1.-). Catalysed by fatty acid synthase, animal type: 138127526, 138128557, 138129424, 138133803, 138134760; mitochondrial enoyl-[acyl-carrier protein] reductase / trans-2-enoyl-CoA reductase: 138139302.
25) Tetradecanoyl-[acp] + Malonyl-[acyl-carrier protein] => 3-Oxohexadecanoyl-[acp]. Tetradecanoyl-[acp] + Malonyl-[acyl-carrier protein] <=> 3-Oxohexadecanoyl-[acp] + CO2 + Acyl-carrier protein (R04968, EC 2.3.1.179, 2.3.1.85). Catalysed by fatty acid synthase, animal type: 138127526, 138128557, 138129424, 138133803, 138134760; 3-oxoacyl-[acyl-carrier-protein] synthase II: 138127374.
26) 3-Oxohexadecanoyl-[acp] => (3R)-3-Hydroxypalmitoyl-[acyl-carrier protein]. (3R)-3-Hydroxypalmitoyl-[acyl-carrier protein] + NADP+ <=> 3-Oxohexadecanoyl-[acp] + NADPH + H+ (R04543, EC 2.3.1.85). Catalysed by fatty acid synthase, animal type: 138127526, 138128557, 138129424, 138133803, 138134760.
27) (3R)-3-Hydroxypalmitoyl-[acyl-carrier protein] => trans-Hexadec-2-enoyl-[acp]. (3R)-3-Hydroxypalmitoyl-[acyl-carrier protein] <=> trans-Hexadec-2-enoyl-[acp] + H2O (R04544, EC 2.3.1.85). Catalysed by fatty acid synthase, animal type: 138127526, 138128557, 138129424, 138133803, 138134760.
28) trans-Hexadec-2-enoyl-[acp] => Hexadecanoyl-[acp]. Hexadecanoyl-[acp] + NADP+ <=> trans-Hexadec-2-enoyl-[acp] + NADPH + H+ (R04970, EC 2.3.1.85, 1.3.1.-). Catalysed by fatty acid synthase, animal type: 138127526, 138128557, 138129424, 138133803, 138134760; mitochondrial enoyl-[acyl-carrier protein] reductase / trans-2-enoyl-CoA reductase: 138139302.

beta-Oxidation (module M00087, complete in this genome):
1) Palmitoyl-CoA => trans-Hexadec-2-enoyl-CoA. Palmitoyl-CoA + FAD <=> trans-Hexadec-2-enoyl-CoA + FADH2 (R01279, EC 1.3.3.6, 1.3.8.9). Catalysed by acyl-CoA oxidase: 138126181; very long chain acyl-CoA dehydrogenase: Acadvl (138139736).
2) trans-Hexadec-2-enoyl-CoA <=> (S)-3-Hydroxyhexadecanoyl-CoA. (S)-3-Hydroxyhexadecanoyl-CoA <=> trans-Hexadec-2-enoyl-CoA + H2O (R04738, EC 4.2.1.17). Catalysed by enoyl-CoA hydratase: Echs1 (138138006); enoyl-CoA hydratase / long-chain 3-hydroxyacyl-CoA dehydrogenase: Mtpalpha (138130558).
3) (S)-3-Hydroxyhexadecanoyl-CoA <=> 3-Oxopalmitoyl-CoA. (S)-3-Hydroxyhexadecanoyl-CoA + NAD+ <=> 3-Oxopalmitoyl-CoA + NADH + H+ (R04737, EC 1.1.1.211, 1.1.1.35). Catalysed by 3-hydroxyacyl-CoA dehydrogenase: 138139354; enoyl-CoA hydratase / long-chain 3-hydroxyacyl-CoA dehydrogenase: Mtpalpha.
4) 3-Oxopalmitoyl-CoA <=> Tetradecanoyl-CoA + Acetyl-CoA. Tetradecanoyl-CoA + Acetyl-CoA <=> CoA + 3-Oxopalmitoyl-CoA (R03991, EC 2.3.1.16). Catalysed by acetyl-CoA acyltransferase 2: yip2 (138123121); acetyl-CoA acyltransferase: Mtpbeta (138123754).
5) Tetradecanoyl-CoA => trans-Tetradec-2-enoyl-CoA. Tetradecanoyl-CoA + FAD <=> trans-Tetradec-2-enoyl-CoA + FADH2 (R03990, EC 1.3.3.6, 1.3.8.9). Catalysed by acyl-CoA oxidase: 138126181; very long chain acyl-CoA dehydrogenase: Acadvl.
6) trans-Tetradec-2-enoyl-CoA <=> (S)-3-Hydroxytetradecanoyl-CoA. (S)-3-Hydroxytetradecanoyl-CoA <=> trans-Tetradec-2-enoyl-CoA + H2O (R04740, EC 4.2.1.17). Catalysed by enoyl-CoA hydratase: Echs1; enoyl-CoA hydratase / long-chain 3-hydroxyacyl-CoA dehydrogenase: Mtpalpha.
7) (S)-3-Hydroxytetradecanoyl-CoA <=> 3-Oxotetradecanoyl-CoA. (S)-3-Hydroxytetradecanoyl-CoA + NAD+ <=> 3-Oxotetradecanoyl-CoA + NADH (R04739, EC 1.1.1.211, 1.1.1.35). Catalysed by 3-hydroxyacyl-CoA dehydrogenase: 138139354; enoyl-CoA hydratase / long-chain 3-hydroxyacyl-CoA dehydrogenase: Mtpalpha.
8) 3-Oxotetradecanoyl-CoA <=> Lauroyl-CoA + Acetyl-CoA. Lauroyl-CoA + Acetyl-CoA <=> CoA + 3-Oxotetradecanoyl-CoA (R03858, EC 2.3.1.16). Catalysed by acetyl-CoA acyltransferase 2: yip2; acetyl-CoA acyltransferase: Mtpbeta.
9) Lauroyl-CoA => 2-trans-Dodecenoyl-CoA. Lauroyl-CoA + FAD <=> 2-trans-Dodecenoyl-CoA + FADH2 (R03857, EC 1.3.3.6). Catalysed by acyl-CoA oxidase: 138126181.
10) 2-trans-Dodecenoyl-CoA <=> (S)-3-Hydroxydodecanoyl-CoA. (S)-3-Hydroxydodecanoyl-CoA <=> 2-trans-Dodecenoyl-CoA + H2O (R04170, EC 4.2.1.17). Catalysed by enoyl-CoA hydratase: Echs1; enoyl-CoA hydratase / long-chain 3-hydroxyacyl-CoA dehydrogenase: Mtpalpha.
11) (S)-3-Hydroxydodecanoyl-CoA <=> 3-Oxododecanoyl-CoA. (S)-3-Hydroxydodecanoyl-CoA + NAD+ <=> 3-Oxododecanoyl-CoA + NADH + H+ (R04741, EC 1.1.1.211, 1.1.1.35). Catalysed by 3-hydroxyacyl-CoA dehydrogenase: 138139354; enoyl-CoA hydratase / long-chain 3-hydroxyacyl-CoA dehydrogenase: Mtpalpha.
12) 3-Oxododecanoyl-CoA <=> Decanoyl-CoA + Acetyl-CoA. Decanoyl-CoA + Acetyl-CoA <=> CoA + 3-Oxododecanoyl-CoA (R04742, EC 2.3.1.16). Catalysed by acetyl-CoA acyltransferase 2: yip2; acetyl-CoA acyltransferase: Mtpbeta.
13) Decanoyl-CoA => trans-Dec-2-enoyl-CoA. Decanoyl-CoA + FAD <=> trans-Dec-2-enoyl-CoA + FADH2 (R04754, EC 1.3.3.6). Catalysed by acyl-CoA oxidase: 138126181.
14) trans-Dec-2-enoyl-CoA <=> (S)-Hydroxydecanoyl-CoA. (S)-Hydroxydecanoyl-CoA <=> trans-Dec-2-enoyl-CoA + H2O (R04744, EC 4.2.1.17). Catalysed by enoyl-CoA hydratase: Echs1; enoyl-CoA hydratase / long-chain 3-hydroxyacyl-CoA dehydrogenase: Mtpalpha.
15) (S)-Hydroxydecanoyl-CoA <=> 3-Oxodecanoyl-CoA. (S)-Hydroxydecanoyl-CoA + NAD+ <=> 3-Oxodecanoyl-CoA + NADH + H+ (R04743, EC 1.1.1.211, 1.1.1.35). Catalysed by 3-hydroxyacyl-CoA dehydrogenase: 138139354; enoyl-CoA hydratase / long-chain 3-hydroxyacyl-CoA dehydrogenase: Mtpalpha.
16) 3-Oxodecanoyl-CoA <=> Octanoyl-CoA + Acetyl-CoA. Octanoyl-CoA + Acetyl-CoA <=> CoA + 3-Oxodecanoyl-CoA (R03778, EC 2.3.1.16). Catalysed by acetyl-CoA acyltransferase 2: yip2; acetyl-CoA acyltransferase: Mtpbeta.
17) Octanoyl-CoA => trans-Oct-2-enoyl-CoA. Octanoyl-CoA + FAD <=> trans-Oct-2-enoyl-CoA + FADH2 (R03777, EC 1.3.3.6). Catalysed by acyl-CoA oxidase: 138126181.
18) trans-Oct-2-enoyl-CoA <=> (S)-3-Hydroxyoctanoyl-CoA. (S)-3-Hydroxyoctanoyl-CoA <=> trans-Oct-2-enoyl-CoA + H2O (R04746, EC 4.2.1.17). Catalysed by enoyl-CoA hydratase: Echs1; enoyl-CoA hydratase / long-chain 3-hydroxyacyl-CoA dehydrogenase: Mtpalpha.
19) (S)-3-Hydroxyoctanoyl-CoA <=> 3-Oxooctanoyl-CoA. (S)-3-Hydroxyoctanoyl-CoA + NAD+ <=> 3-Oxooctanoyl-CoA + NADH + H+ (R04745, EC 1.1.1.211, 1.1.1.35). Catalysed by 3-hydroxyacyl-CoA dehydrogenase: 138139354; enoyl-CoA hydratase / long-chain 3-hydroxyacyl-CoA dehydrogenase: Mtpalpha.
20) 3-Oxooctanoyl-CoA <=> Hexanoyl-CoA + Acetyl-CoA. Hexanoyl-CoA + Acetyl-CoA <=> CoA + 3-Oxooctanoyl-CoA (R04747, EC 2.3.1.16). Catalysed by acetyl-CoA acyltransferase 2: yip2; acetyl-CoA acyltransferase: Mtpbeta.
21) Hexanoyl-CoA => trans-Hex-2-enoyl-CoA. Hexanoyl-CoA + FAD <=> trans-Hex-2-enoyl-CoA + FADH2 (R04751, EC 1.3.3.6, 1.3.8.1). Catalysed by acyl-CoA oxidase: 138126181; butyryl-CoA dehydrogenase: Arc42 (138127668), 138138379.
22) trans-Hex-2-enoyl-CoA <=> (S)-Hydroxyhexanoyl-CoA. (S)-Hydroxyhexanoyl-CoA <=> trans-Hex-2-enoyl-CoA + H2O (R04749, EC 4.2.1.17). Catalysed by enoyl-CoA hydratase: Echs1; enoyl-CoA hydratase / long-chain 3-hydroxyacyl-CoA dehydrogenase: Mtpalpha.
23) (S)-Hydroxyhexanoyl-CoA <=> 3-Oxohexanoyl-CoA. (S)-Hydroxyhexanoyl-CoA + NAD+ <=> 3-Oxohexanoyl-CoA + NADH + H+ (R04748, EC 1.1.1.211, 1.1.1.35). Catalysed by 3-hydroxyacyl-CoA dehydrogenase: 138139354; enoyl-CoA hydratase / long-chain 3-hydroxyacyl-CoA dehydrogenase: Mtpalpha.
24) 3-Oxohexanoyl-CoA <=> Butanoyl-CoA + Acetyl-CoA. Acetyl-CoA + Butanoyl-CoA <=> CoA + 3-Oxohexanoyl-CoA (R01177, EC 2.3.1.16, 2.3.1.9). Catalysed by acetyl-CoA C-acetyltransferase: Acat1 (138135605), Acat2 (138139987); acetyl-CoA acyltransferase 2: yip2; acetyl-CoA acyltransferase: Mtpbeta.
25) Butanoyl-CoA <=> Crotonoyl-CoA. Butanoyl-CoA + FAD <=> FADH2 + Crotonoyl-CoA (R01175, EC 1.3.3.6, 1.3.8.1). Catalysed by acyl-CoA oxidase: 138126181; butyryl-CoA dehydrogenase: Arc42, 138138379.
26) Crotonoyl-CoA <=> (S)-3-Hydroxybutanoyl-CoA. (S)-3-Hydroxybutanoyl-CoA <=> Crotonoyl-CoA + H2O (R03026, EC 4.2.1.17). Catalysed by enoyl-CoA hydratase: Echs1; enoyl-CoA hydratase / long-chain 3-hydroxyacyl-CoA dehydrogenase: Mtpalpha.
27) (S)-3-Hydroxybutanoyl-CoA <=> Acetoacetyl-CoA. (S)-3-Hydroxybutanoyl-CoA + NAD+ <=> Acetoacetyl-CoA + NADH + H+ (R01975, EC 1.1.1.35). Catalysed by 3-hydroxyacyl-CoA dehydrogenase: 138139354.
28) Acetoacetyl-CoA <=> Acetyl-CoA. 2 Acetyl-CoA <=> CoA + Acetoacetyl-CoA (R00238, EC 2.3.1.16, 2.3.1.9). Catalysed by acetyl-CoA C-acetyltransferase: Acat1, Acat2; acetyl-CoA acyltransferase 2: yip2; acetyl-CoA acyltransferase: Mtpbeta.

Fatty acid elongation in mitochondria (module M00085, complete in this genome):
1) Acyl-CoA + Acetyl-CoA => 3-Oxoacyl-CoA. Acyl-CoA + Acetyl-CoA <=> CoA + 3-Oxoacyl-CoA (R00391, EC 2.3.1.16). Catalysed by acetyl-CoA acyltransferase 2: yip2; acetyl-CoA acyltransferase: Mtpbeta.
2) 3-Oxoacyl-CoA => (3S)-3-Hydroxyacyl-CoA. (3S)-3-Hydroxyacyl-CoA + NAD+ <=> 3-Oxoacyl-CoA + NADH + H+ (R01778, EC 1.1.1.211, 1.1.1.35). Catalysed by 3-hydroxyacyl-CoA dehydrogenase: 138139354; enoyl-CoA hydratase / long-chain 3-hydroxyacyl-CoA dehydrogenase: Mtpalpha.
3) (3S)-3-Hydroxyacyl-CoA => trans-2,3-Dehydroacyl-CoA. (3S)-3-Hydroxyacyl-CoA <=> trans-2,3-Dehydroacyl-CoA + H2O (R02685, EC 4.2.1.17). Catalysed by enoyl-CoA hydratase: Echs1; enoyl-CoA hydratase / long-chain 3-hydroxyacyl-CoA dehydrogenase: Mtpalpha.
4) trans-2,3-Dehydroacyl-CoA => Acyl-CoA. Acyl-CoA + NADP+ <=> trans-2,3-Dehydroacyl-CoA + NADPH + H+ (R07162, EC 1.3.1.38). Catalysed by mitochondrial enoyl-[acyl-carrier protein] reductase / trans-2-enoyl-CoA reductase: 138139302.
5) From the substrate of step 1: Butanoyl-CoA + Acetyl-CoA <=> 3-Oxohexanoyl-CoA. Reaction R01177 (Acat1, Acat2, yip2, Mtpbeta), as in step 24 of module M00087.
6) 3-Oxohexanoyl-CoA <=> (S)-Hydroxyhexanoyl-CoA. Reaction R04748 (138139354, Mtpalpha), as in step 23 of module M00087.
7) (S)-Hydroxyhexanoyl-CoA <=> trans-Hex-2-enoyl-CoA. Reaction R04749 (Echs1, Mtpalpha), as in step 22 of module M00087.
8) trans-Hex-2-enoyl-CoA => Hexanoyl-CoA. trans-Hex-2-enoyl-CoA + NADPH + H+ <=> Hexanoyl-CoA + NADP+ (R06985, EC 1.3.1.38). Catalysed by mitochondrial enoyl-[acyl-carrier protein] reductase / trans-2-enoyl-CoA reductase: 138139302.
9) Hexanoyl-CoA + Acetyl-CoA <=> 3-Oxooctanoyl-CoA. Reaction R04747 (yip2, Mtpbeta), as in step 20 of module M00087.
10) 3-Oxooctanoyl-CoA <=> (S)-3-Hydroxyoctanoyl-CoA. Reaction R04745 (138139354, Mtpalpha), as in step 19 of module M00087.
11) (S)-3-Hydroxyoctanoyl-CoA <=> trans-Oct-2-enoyl-CoA. Reaction R04746 (Echs1, Mtpalpha), as in step 18 of module M00087.
12) trans-Oct-2-enoyl-CoA => Octanoyl-CoA. Octanoyl-CoA + NADP+ <=> trans-Oct-2-enoyl-CoA + NADPH + H+ (R03776, EC 1.3.1.38). Catalysed by mitochondrial enoyl-[acyl-carrier protein] reductase / trans-2-enoyl-CoA reductase: 138139302.
13) Octanoyl-CoA + Acetyl-CoA <=> 3-Oxodecanoyl-CoA. Reaction R03778 (yip2, Mtpbeta), as in step 16 of module M00087.
14) 3-Oxodecanoyl-CoA <=> (S)-Hydroxydecanoyl-CoA. Reaction R04743 (138139354, Mtpalpha), as in step 15 of module M00087.
15) (S)-Hydroxydecanoyl-CoA <=> trans-Dec-2-enoyl-CoA. Reaction R04744 (Echs1, Mtpalpha), as in step 14 of module M00087.
16) trans-Dec-2-enoyl-CoA => Decanoyl-CoA. Decanoyl-CoA + NADP+ <=> trans-Dec-2-enoyl-CoA + NADPH + H+ (R04753, EC 1.3.1.38). Catalysed by mitochondrial enoyl-[acyl-carrier protein] reductase / trans-2-enoyl-CoA reductase: 138139302.
17) Decanoyl-CoA + Acetyl-CoA <=> 3-Oxododecanoyl-CoA. Reaction R04742 (yip2, Mtpbeta), as in step 12 of module M00087.
18) 3-Oxododecanoyl-CoA <=> (S)-3-Hydroxydodecanoyl-CoA. Reaction R04741 (138139354, Mtpalpha), as in step 11 of module M00087.
19) (S)-3-Hydroxydodecanoyl-CoA <=> 2-trans-Dodecenoyl-CoA. Reaction R04170 (Echs1, Mtpalpha), as in step 10 of module M00087.
20) 2-trans-Dodecenoyl-CoA => Lauroyl-CoA. Lauroyl-CoA + NADP+ <=> 2-trans-Dodecenoyl-CoA + NADPH + H+ (R03856, EC 1.3.1.38). Catalysed by mitochondrial enoyl-[acyl-carrier protein] reductase / trans-2-enoyl-CoA reductase: 138139302.
21) Lauroyl-CoA + Acetyl-CoA <=> 3-Oxotetradecanoyl-CoA. Reaction R03858 (yip2, Mtpbeta), as in step 8 of module M00087.
22) 3-Oxotetradecanoyl-CoA <=> (S)-3-Hydroxytetradecanoyl-CoA. Reaction R04739 (138139354, Mtpalpha), as in step 7 of module M00087.
23) (S)-3-Hydroxytetradecanoyl-CoA <=> trans-Tetradec-2-enoyl-CoA. Reaction R04740 (Echs1, Mtpalpha), as in step 6 of module M00087.
24) trans-Tetradec-2-enoyl-CoA => Tetradecanoyl-CoA. Tetradecanoyl-CoA + NADP+ <=> trans-Tetradec-2-enoyl-CoA + NADPH + H+ (R03989, EC 1.3.1.38). Catalysed by mitochondrial enoyl-[acyl-carrier protein] reductase / trans-2-enoyl-CoA reductase: 138139302.
25) Tetradecanoyl-CoA + Acetyl-CoA <=> 3-Oxopalmitoyl-CoA. Reaction R03991 (yip2, Mtpbeta), as in step 4 of module M00087.
26) 3-Oxopalmitoyl-CoA <=> (S)-3-Hydroxyhexadecanoyl-CoA. Reaction R04737 (138139354, Mtpalpha), as in step 3 of module M00087.
27) (S)-3-Hydroxyhexadecanoyl-CoA <=> trans-Hexadec-2-enoyl-CoA. Reaction R04738 (Echs1, Mtpalpha), as in step 2 of module M00087.
28) trans-Hexadec-2-enoyl-CoA => Palmitoyl-CoA. Palmitoyl-CoA + NADP+ <=> trans-Hexadec-2-enoyl-CoA + NADPH + H+ (R01278, EC 1.3.1.38). Catalysed by mitochondrial enoyl-[acyl-carrier protein] reductase / trans-2-enoyl-CoA reductase: 138139302.

Fatty acid biosynthesis, initiation (module M00082, complete in this genome):
1) Acetyl-CoA => Malonyl-CoA. ATP + Acetyl-CoA + HCO3- <=> ADP + Orthophosphate + Malonyl-CoA (R00742, EC 6.4.1.2). Catalysed by acetyl-CoA carboxylase / biotin carboxylase 1: ACC (138129342).
2) Malonyl-CoA => Malonyl-[acyl-carrier protein]. Malonyl-CoA + Acyl-carrier protein <=> CoA + Malonyl-[acyl-carrier protein] (R01626, EC 2.3.1.39, 2.3.1.85). Catalysed by [acyl-carrier-protein] S-malonyltransferase: beg (138133760); fatty acid synthase, animal type: 138127526, 138128557, 138129424, 138133803, 138134760.
3) From the substrate of step 1: Acetyl-CoA => Acetyl-[acyl-carrier protein]. Acetyl-CoA + Acyl-carrier protein <=> CoA + Acetyl-[acyl-carrier protein] (R01624, EC 2.3.1.85). Catalysed by fatty acid synthase, animal type: 138127526, 138128557, 138129424, 138133803, 138134760.
4) Acetyl-[acyl-carrier protein] + Malonyl-[acyl-carrier protein] => Acetoacetyl-[acp]. Reaction R04355 (138127526, 138128557, 138129424, 138133803, 138134760, 138127374), as in step 1 of module M00083.

beta-Oxidation, peroxisome, VLCFA (module M00861, partly present):
1) (6Z,9Z,12Z,15Z,18Z,21Z)-Tetracosahexaenoyl-CoA => (2E,6Z,9Z,12Z,15Z,18Z,21Z)-Tetracosaheptaenoyl-CoA. (6Z,9Z,12Z,15Z,18Z,21Z)-Tetracosahexaenoyl-CoA + Oxygen <=> (2E,6Z,9Z,12Z,15Z,18Z,21Z)-Tetracosaheptaenoyl-CoA + Hydrogen peroxide (R07934, EC 1.3.3.6). Catalysed by acyl-CoA oxidase: 138126181.
2) (2E,6Z,9Z,12Z,15Z,18Z,21Z)-Tetracosaheptaenoyl-CoA => (3R,6Z,9Z,12Z,15Z,18Z,21Z)-3-Hydroxytetracosahexaenoyl-CoA. (3R,6Z,9Z,12Z,15Z,18Z,21Z)-3-Hydroxytetracosahexaenoyl-CoA <=> (2E,6Z,9Z,12Z,15Z,18Z,21Z)-Tetracosaheptaenoyl-CoA + H2O (R07935, EC 4.2.1.119). Catalysed by (3R)-3-hydroxyacyl-CoA dehydrogenase / 3a,7a,12a-trihydroxy-5b-cholest-24-enoyl-CoA hydratase / enoyl-CoA hydratase 2: 138122635.
3) (3R,6Z,9Z,12Z,15Z,18Z,21Z)-3-Hydroxytetracosahexaenoyl-CoA => (6Z,9Z,12Z,15Z,18Z,21Z)-3-Oxotetracosahexaenoyl-CoA. (3R,6Z,9Z,12Z,15Z,18Z,21Z)-3-Hydroxytetracosahexaenoyl-CoA + NAD+ <=> (6Z,9Z,12Z,15Z,18Z,21Z)-3-Oxotetracosahexaenoyl-CoA + NADH + H+ (R07936, EC 1.1.1.-). Catalysed by (3R)-3-hydroxyacyl-CoA dehydrogenase / 3a,7a,12a-trihydroxy-5b-cholest-24-enoyl-CoA hydratase / enoyl-CoA hydratase 2: 138122635.
4) (6Z,9Z,12Z,15Z,18Z,21Z)-3-Oxotetracosahexaenoyl-CoA => (4Z,7Z,10Z,13Z,16Z,19Z)-Docosahexaenoyl-CoA. Reaction R07937.
5) New starting compound: (6Z,9Z,12Z,15Z,18Z)-Tetracosapentaenoyl-CoA => (2E,6Z,9Z,12Z,15Z,18Z)-Tetracosahexaenoyl-CoA. (6Z,9Z,12Z,15Z,18Z)-Tetracosapentaenoyl-CoA + Oxygen <=> (2E,6Z,9Z,12Z,15Z,18Z)-Tetracosahexaenoyl-CoA + Hydrogen peroxide (R07950, EC 1.3.3.6). Catalysed by acyl-CoA oxidase: 138126181.
6) (2E,6Z,9Z,12Z,15Z,18Z)-Tetracosahexaenoyl-CoA => (3R,6Z,9Z,12Z,15Z,18Z)-3-Hydroxytetracosapentaenoyl-CoA. (3R,6Z,9Z,12Z,15Z,18Z)-3-Hydroxytetracosapentaenoyl-CoA <=> (2E,6Z,9Z,12Z,15Z,18Z)-Tetracosahexaenoyl-CoA + H2O (R07951, EC 4.2.1.119). Catalysed by (3R)-3-hydroxyacyl-CoA dehydrogenase / 3a,7a,12a-trihydroxy-5b-cholest-24-enoyl-CoA hydratase / enoyl-CoA hydratase 2: 138122635.
7) (3R,6Z,9Z,12Z,15Z,18Z)-3-Hydroxytetracosapentaenoyl-CoA => (6Z,9Z,12Z,15Z,18Z)-3-Oxotetracosapentaenoyl-CoA. (3R,6Z,9Z,12Z,15Z,18Z)-3-Hydroxytetracosapentaenoyl-CoA + NAD+ <=> (6Z,9Z,12Z,15Z,18Z)-3-Oxotetracosapentaenoyl-CoA + NADH + H+ (R07952, EC 1.1.1.-). Catalysed by (3R)-3-hydroxyacyl-CoA dehydrogenase / 3a,7a,12a-trihydroxy-5b-cholest-24-enoyl-CoA hydratase / enoyl-CoA hydratase 2: 138122635.
8) (6Z,9Z,12Z,15Z,18Z)-3-Oxotetracosapentaenoyl-CoA => (4Z,7Z,10Z,13Z,16Z)-Docosapentaenoyl-CoA. Reaction R07953.

Further reactions:
* Hexadecanoic acid => Palmitoyl-CoA. ATP + Hexadecanoic acid + CoA <=> AMP + Palmitoyl-CoA + Diphosphate (R01280, EC 6.2.1.3). Catalysed by long-chain-fatty-acid---CoA ligase: Acsl (138130631), 138138206; long-chain-fatty-acid---CoA ligase: bgm (138140037).
* Hexadecanoyl-[acp] => Hexadecanoic acid. Hexadecanoyl-[acp] + H2O <=> Acyl-carrier protein + Hexadecanoic acid (R01706, EC 2.3.1.85). Catalysed by fatty acid synthase, animal type: 138127526, 138128557, 138129424, 138133803, 138134760.
* Hexadecanoyl-[acp] => 3-Oxostearoyl-[acp]. Hexadecanoyl-[acp] + Malonyl-[acyl-carrier protein] <=> 3-Oxostearoyl-[acp] + Acyl-carrier protein + CO2 (R07762, EC 2.3.1.179, 2.3.1.199). Catalysed by 3-oxoacyl-[acyl-carrier-protein] synthase II: 138127374; elongation of very long chain fatty acids protein 6: Baldspot (138130618).
* Palmitoyl-CoA => Hexadecanoic acid. Palmitoyl-CoA + H2O <=> CoA + Hexadecanoic acid (R01274, EC 3.1.2.22). Catalysed by palmitoyl-protein thioesterase: Ppt1 (138122209), Ppt2 (138132104).
* Palmitoyl-CoA => 3-Oxostearoyl-CoA. Malonyl-CoA + Palmitoyl-CoA <=> 3-Oxostearoyl-CoA + CoA + CO2 (R07758, EC 2.3.1.199). Catalysed by elongation of very long chain fatty acids protein 6: Baldspot.
* 3-Oxostearoyl-CoA => 3-Hydroxyoctadecanoyl-CoA. 3-Oxostearoyl-CoA + NADPH + H+ <=> 3-Hydroxyoctadecanoyl-CoA + NADP+ (R07759, EC 1.1.1.330). Catalysed by 17beta-estradiol 17-dehydrogenase / very-long-chain 3-oxoacyl-CoA reductase: spidey (138139786).
* 3-Hydroxyoctadecanoyl-CoA => (2E)-Octadecenoyl-CoA. 3-Hydroxyoctadecanoyl-CoA <=> (2E)-Octadecenoyl-CoA + H2O (R07760, EC 4.2.1.134). Catalysed by very-long-chain (3R)-3-hydroxyacyl-CoA dehydratase: Hacd1 (138131438), Hacd2 (138137451).
* (2E)-Octadecenoyl-CoA => Stearoyl-CoA. (2E)-Octadecenoyl-CoA + NADPH + H+ <=> Stearoyl-CoA + NADP+ (R07761, EC 1.3.1.93). Catalysed by very-long-chain enoyl-CoA reductase: Sc2 (138140497).
* L-Palmitoylcarnitine => Palmitoyl-CoA. Palmitoyl-CoA + L-Carnitine <=> CoA + L-Palmitoylcarnitine (R01923, EC 2.3.1.21). Catalysed by carnitine O-palmitoyltransferase 1, liver isoform: whd (138127460); carnitine O-palmitoyltransferase 2: CPT2 (138140184).
* Malonate => Malonyl-CoA. ATP + Malonate + CoA <=> AMP + Diphosphate + Malonyl-CoA (R12300, EC 6.2.1.76, 6.2.1.-). Catalysed by malonyl-CoA/methylmalonyl-CoA synthetase: Acsf3 (138123999).

Other genes on the map:
* 138136666: 17beta-estradiol 17-dehydrogenase / 3alpha(17beta)-hydroxysteroid dehydrogenase (NAD+) / 3-oxoacyl-[acyl-carrier protein] reductase alpha subunit [K13370; EC 1.1.1.62, 1.1.1.239]

Modules complete in this genome:
* beta-Oxidation, acyl-CoA synthesis (M00086)
* Fatty acid elongation in endoplasmic reticulum (M00415)
* Fatty acid biosynthesis, initiation (M00082)
* Fatty acid biosynthesis, elongation (M00083)
* Fatty acid elongation in mitochondria (M00085)
* beta-Oxidation (M00087)
